Pathway: Aminobenzoate degradation - Alcanivorax sp. NBRC 101098
KEGG pathway aln00627
Organism: Alcanivorax sp. NBRC 101098 (Prokaryotes > Bacteria > other Gammaproteobacteria > Alcanivorax)
The steps and any description are KEGG's general ones. This genome's genes are matched to them by orthology.
Class: Metabolism > Xenobiotics biodegradation and metabolism

## Reactions
Benzoyl phosphate => Benzoate. Benzoyl phosphate + H2O <=> Benzoate + Orthophosphate (R01421, EC 3.6.1.7). Catalysed by acylphosphatase: AS19_15940.
Phenol => 4-Hydroxybenzoate. 4-Hydroxybenzoate <=> Phenol + CO2 (R01238, EC 4.1.1.61). Catalysed by flavin prenyltransferase: AS19_20370.
Thiobenzamide => Thiobenzamide S-oxide. Thiobenzamide + Oxygen + NADPH + H+ <=> Thiobenzamide S-oxide + NADP+ + H2O (R07836, EC 1.14.13.-). Catalysed by monooxygenase: AS19_02920.
Thiobenzamide S-oxide => Thiobenzamide S,S-dioxide. Thiobenzamide S-oxide + NADPH + H+ + Oxygen <=> Thiobenzamide S,S-dioxide + NADP+ + H2O (R07837, EC 1.14.13.-). Catalysed by monooxygenase: AS19_02920.
Benzamide => Benzoate. Benzamide + H2O <=> Benzoate + Ammonia (R05590, EC 3.5.1.4). Catalysed by amidase: AS19_01240, AS19_20450, AS19_25310.
